AGORA2 Proteus mirabilis HI4320: Terpenoid backbone biosynthesis
Organism: Proteus mirabilis HI4320
19 reactions and 12 genes.
Reactions are grouped by the subsystem they have in other AGORA2 strains.

1. 1-deoxy-D-xylulose 5-phosphate synthase (DXPS), EC 4.1.3.37
   Glyceraldehyde 3-phosphate + H+ + Pyruvate → CO2 + 1-deoxy-D-xylulose 5-phosphate  (cytoplasm)
   Genes: 529507.6.93.peg

2. 1-deoxy-D-xylulose reductoisomerase, reversible (DXPRIr), EC 1.1.1.267
   1-deoxy-D-xylulose 5-phosphate + H+ + NADPH ⇌ 2-C-methyl-D-erythritol 4-phosphate + NADP+  (cytoplasm)
   Genes: ispC [PMI_RS11265] or ispC [WP_012368304.1]

3. 2-C-methyl-D-erythritol 4-phosphate cytidylyltransferase (MEPCT), EC 2.7.7.60
   2-C-methyl-D-erythritol 4-phosphate + CTP + H+ → 4-(cytidine 5-diphospho)-2-C-methyl-D-erythritol + Diphosphate  (cytoplasm)
   Genes: ispD [PMI_RS11045] or ispD [WP_004244352.1]

4. 4-(cytidine 5-diphospho)-2-C-methyl-D-erythritol kinase (CDPMEK), EC 2.7.1.148
   4-(cytidine 5-diphospho)-2-C-methyl-D-erythritol + ATP → 2-phospho-4-(cytidine 5-diphospho)-2-C-methyl-D-erythritol + ADP + H+  (cytoplasm)
   Genes: ispE [PMI_RS05250]

5. 2-C-methyl-D-erythritol 2,4-cyclodiphosphate synthase (MECDPS), EC 4.6.1.12
   2-phospho-4-(cytidine 5-diphospho)-2-C-methyl-D-erythritol → 2-C-methyl-D-erythritol 2,4-cyclodiphosphate + CMP  (cytoplasm)
   Genes: ispF [PMI_RS11040] or ispF [WP_004248690.1]

6. 2C-methyl-D-erythritol 2,4 cyclodiphosphate dehydratase (MECDPDH2), EC 1.17.7.1
   2-C-methyl-D-erythritol 2,4-cyclodiphosphate + NADH → 1-hydroxy-2-methyl-2-(E)-butenyl 4-diphosphate + H2O + NAD+  (cytoplasm)
   Genes: ispG [PMI_RS09105]

7. 1-hydroxy-2-methyl-2-(E)-butenyl 4-diphosphate reductase (dmpp) (DMPPS), EC 1.17.1.2
   1-hydroxy-2-methyl-2-(E)-butenyl 4-diphosphate + H+ + NADH → Dimethylallyl diphosphate + H2O + NAD+  (cytoplasm)
   Genes: ispH [WP_012367440.1] or ispH [PMI_RS00090]

8. Dimethylallyl-diphosphate:aspulvinone-E dimethylallyltransferase (DMADPMAT)
   Aspulvinone E + 2 Dimethylallyl diphosphate ⇌ Aspulvinone H + 2 Diphosphate  (cytoplasm)
   Genes: ubiA [PMI_RS13565]

9. 4-hydroxy-3-methylbut-2-enyl diphosphate reductase (NADP), reversible (DMPPS2r), EC 1.17.1.2
   1-hydroxy-2-methyl-2-(E)-butenyl 4-diphosphate + H+ + NADPH ⇌ Dimethylallyl diphosphate + H2O + NADP+  (cytoplasm)
   Genes: ispH [WP_012367440.1] or ispH [PMI_RS00090]

10. dimethylallyl-diphosphate:leachianone-G 2-dimethylallyltransferase (LCNGDMAT)
   Dimethylallyl diphosphate + Leachianone G ⇌ Diphosphate + Sophoraflavanone G  (cytoplasm)
   Genes: miaA [PMI_RS16745]

11. dimethylallyl-diphosphate:naringenin 8-dimethylallyltransferase (NGNDMAT)
   Dimethylallyl diphosphate + Naringenin ⇌ Flavaprenin + Diphosphate  (cytoplasm)
   Genes: PMI_RS15895 [WP_004249712.1] or PMI_RS15895

12. 1-hydroxy-2-methyl-2-(E)-butenyl 4-diphosphate reductase (ipdp) (IPDPS), EC 1.17.1.2
   1-hydroxy-2-methyl-2-(E)-butenyl 4-diphosphate + H+ + NADH → H2O + Isopentenyl diphosphate + NAD+  (cytoplasm)
   Genes: ispH [PMI_RS00090] or ispH [WP_012367440.1]

13. geranylgeranyltranstransferase (GGTT), EC 2.5.1.81
   2-trans,6-trans,10-trans-geranylgeranyl diphosphate(3-) + Isopentenyl diphosphate → all-trans-Pentaprenyl diphosphate + Diphosphate  (cytoplasm)
   Genes: ispB [PMI_RS16945] or ispB [WP_004246252.1]

14. trans-pentaprenyltranstransferase (PPTT), EC 2.5.1.90
   Isopentenyl diphosphate + all-trans-Pentaprenyl diphosphate → all-trans-Hexaprenyl diphosphate + Diphosphate  (cytoplasm)
   Genes: ispB [WP_004246252.1] or ispB [PMI_RS16945]

15. trans-hexaprenyltranstransferase (HEXTT), EC 2.5.1.30
   all-trans-Hexaprenyl diphosphate + Isopentenyl diphosphate → all-trans-Heptaprenyl diphosphate + Diphosphate  (cytoplasm)
   Genes: ispB [WP_004246252.1] or ispB [PMI_RS16945]

16. all-trans-Heptaprenyltransferase (HETT), EC 2.5.1.90
   all-trans-Heptaprenyl diphosphate + Isopentenyl diphosphate → all-trans-Octaprenyl diphosphate + Diphosphate  (cytoplasm)
   Genes: ispB [PMI_RS16945] or ispB [WP_004246252.1]

17. isopentenyl-diphosphateNAD(P)+ oxidoreductase (IPDPS2), EC 1.17.1.2
   1-hydroxy-2-methyl-2-(E)-butenyl 4-diphosphate + H+ + NADPH → H2O + Isopentenyl diphosphate + NADP+  (cytoplasm)
   Genes: ispH [WP_012367440.1] or ispH [PMI_RS00090]

18. S-prenyl-L-cysteine:oxygen oxidoreductase (PCYSOR)
   H2O + O2 + Prenyl-L-cysteine → L-cysteine + Hydrogen peroxide + Prenal  (cytoplasm)
   Genes: WP_004246267.1

19. solanesyl-diphosphate:4-hydroxybenzoate nonaprenyltransferase (SDPNPT)
   4-hydroxybenzoate + all-trans-Nonaprenyl diphosphate; solanesyl diphosphate ⇌ Nonaprenyl-4-hydroxybenzoate + Diphosphate  (cytoplasm)
   Genes: ubiA [PMI_RS13565]